# One carbon pool by folate - Vibrio anguillarum 775
KEGG pathway van00670
Organism: Vibrio anguillarum 775 (Prokaryotes > Bacteria > other Gammaproteobacteria > Vibrio)
The steps and any description are KEGG's general ones. This genome's genes are matched to them by orthology.
Class: Metabolism > Metabolism of cofactors and vitamins

## C1-unit interconversion, prokaryotes (module M00140, complete in this genome)
1. Tetrahydrofolate <=> 5,10-Methylenetetrahydrofolate. 5,10-Methylenetetrahydrofolate + Glycine + H2O <=> Tetrahydrofolate + L-Serine (R00945, EC 2.1.2.1). Catalysed by glycine hydroxymethyltransferase: VAA_00999, VAA_01106.
2. 5,10-Methylenetetrahydrofolate <=> 5,10-Methenyltetrahydrofolate. 5,10-Methylenetetrahydrofolate + NADP+ <=> 5,10-Methenyltetrahydrofolate + NADPH (R01220, EC 1.5.1.5). Catalysed by methylenetetrahydrofolate dehydrogenase (NADP+) / methenyltetrahydrofolate cyclohydrolase: VAA_02320.
3. 5,10-Methenyltetrahydrofolate <=> 10-Formyltetrahydrofolate. 5,10-Methenyltetrahydrofolate + H2O <=> 10-Formyltetrahydrofolate + H+ (R01655, EC 3.5.4.9). Catalysed by methylenetetrahydrofolate dehydrogenase (NADP+) / methenyltetrahydrofolate cyclohydrolase: VAA_02320.
4. 10-Formyltetrahydrofolate <=> Tetrahydrofolate. Tetrahydrofolate + Formate + ATP <=> ADP + Orthophosphate + 10-Formyltetrahydrofolate (R00943, EC 6.3.4.3). Catalysed by formate--tetrahydrofolate ligase: VAA_01629.

## Further reactions
- 5-Methyltetrahydrofolate <=> Tetrahydrofolate. 5-Methyltetrahydrofolate + L-Homocysteine <=> Tetrahydrofolate + L-Methionine (R00946, EC 2.1.1.13). Catalysed by 5-methyltetrahydrofolate--homocysteine methyltransferase: VAA_01748.
- Tetrahydrofolate <=> 5,10-Methylenetetrahydrofolate. [Protein]-S8-aminomethyldihydrolipoyllysine + Tetrahydrofolate <=> Dihydrolipoylprotein + 5,10-Methylenetetrahydrofolate + Ammonia (R04125, EC 2.1.2.10). Catalysed by glycine cleavage system T protein (aminomethyltransferase): VAA_01001.
- 5,10-Methylenetetrahydrofolate <=> Dihydrofolate. dUMP + 5,10-Methylenetetrahydrofolate <=> Dihydrofolate + dTMP (R02101, EC 2.1.1.45). Catalysed by thymidylate synthase: VAA_00403.
- Dihydrofolate <=> Tetrahydrofolate. Tetrahydrofolate + NAD+ <=> Dihydrofolate + NADH + H+ (R00936, EC 1.5.1.3). Catalysed by dihydrofolate reductase: VAA_01677.
- Dihydrofolate <=> Tetrahydrofolate. Tetrahydrofolate + NADP+ <=> Dihydrofolate + NADPH + H+ (R00939, EC 1.5.1.3). Catalysed by dihydrofolate reductase: VAA_01677.
- 5,10-Methylenetetrahydrofolate => 5-Methyltetrahydrofolate. 5-Methyltetrahydrofolate + NAD+ <=> 5,10-Methylenetetrahydrofolate + NADH + H+ (R07168, EC 1.5.1.54). Catalysed by methylenetetrahydrofolate reductase (NADH): VAA_02580.
- 5,10-Methenyltetrahydrofolate => Folinic acid. Folinic acid <=> 5,10-Methenyltetrahydrofolate + H2O (R02300, EC 2.1.2.10). Catalysed by glycine cleavage system T protein (aminomethyltransferase): VAA_01001.
- Folinic acid => 5,10-Methenyltetrahydrofolate. ATP + Folinic acid + H+ <=> ADP + Orthophosphate + 5,10-Methenyltetrahydrofolate (R02301, EC 6.3.3.2). Catalysed by 5-formyltetrahydrofolate cyclo-ligase: VAA_03792.
- 5,10-Methenyltetrahydrofolate => Tetrahydrofolate. 5'-Phosphoribosylglycinamide + 5,10-Methenyltetrahydrofolate + H2O <=> 5'-Phosphoribosyl-N-formylglycinamide + Tetrahydrofolate (R04326, EC 2.1.2.2). Catalysed by phosphoribosylglycinamide formyltransferase 1: VAA_03544.
- 10-Formyltetrahydrofolate => Tetrahydrofolate. 10-Formyltetrahydrofolate + H2O <=> Formate + Tetrahydrofolate (R00944, EC 3.5.1.10). Catalysed by formyltetrahydrofolate deformylase: VAA_02337.
- 10-Formyltetrahydrofolate => Tetrahydrofolate. L-Methionyl-tRNA + 10-Formyltetrahydrofolate <=> Tetrahydrofolate + N-Formylmethionyl-tRNA (R03940, EC 2.1.2.9). Catalysed by methionyl-tRNA formyltransferase: VAA_01770.
- 10-Formyltetrahydrofolate <=> Tetrahydrofolate. 10-Formyltetrahydrofolate + 5'-Phosphoribosylglycinamide <=> Tetrahydrofolate + 5'-Phosphoribosyl-N-formylglycinamide (R04325, EC 2.1.2.2). Catalysed by phosphoribosylglycinamide formyltransferase 1: VAA_03544.
- 10-Formyltetrahydrofolate <=> Tetrahydrofolate. 10-Formyltetrahydrofolate + 1-(5'-Phosphoribosyl)-5-amino-4-imidazolecarboxamide <=> Tetrahydrofolate + 1-(5'-Phosphoribosyl)-5-formamido-4-imidazolecarboxamide (R04560, EC 2.1.2.3). Catalysed by phosphoribosylaminoimidazolecarboxamide formyltransferase / IMP cyclohydrolase: VAA_02535.
- Folate => Tetrahydrofolate. Tetrahydrofolate + 2 NAD+ <=> Folate + 2 NADH + 2 H+ (R00937, EC 1.5.1.3). Catalysed by dihydrofolate reductase: VAA_01677.
- Folate => Tetrahydrofolate. Tetrahydrofolate + 2 NADP+ <=> Folate + 2 NADPH + 2 H+ (R00940, EC 1.5.1.3). Catalysed by dihydrofolate reductase: VAA_01677.
- Folate <=> Dihydrofolate. Dihydrofolate + NAD+ <=> Folate + NADH + H+ (R02235, EC 1.5.1.3). Catalysed by dihydrofolate reductase: VAA_01677.
- Folate <=> Dihydrofolate. Dihydrofolate + NADP+ <=> Folate + NADPH + H+ (R02236, EC 1.5.1.3). Catalysed by dihydrofolate reductase: VAA_01677.

## Modules complete in this genome
- C1-unit interconversion, prokaryotes (M00140)
- Betaine biosynthesis, choline => betaine (M00555)
- Glycine cleavage system (M00621)
